Pantothenate and CoA biosynthesis in Oxalobacter formigenes 2 (metagenomic species pangenome msp_1631)
Subsystem of Gut microbiome atlas model msp_1631, a genome-scale metabolic model of Oxalobacter formigenes 2 (metagenomic species pangenome msp_1631). It holds 10 reactions.
The model file names no subsystems; reactions are grouped by the subsystem or pathway that their identifiers have in BiGG, VMH, KEGG or MetaCyc, so a group may be only a fragment of its pathway.

reaction | equation | compartment | EC | gene rule | PMID
2-Acetolactate pyruvate-lyase (carboxylating) | 2 Pyruvate + H+ => CO2 + ALCTT | cytosol | 2.2.1.6, 4.1.3.18 | - | -
2,3-Dihydroxy-3-methylbutanoate hydro-lyase | 2,3-Dihydroxy-isovalerate => H2O + 3-Methyl-2-oxobutanoate | cytosol | 4.2.1.9 | - | -
(R)-Pantoate:NADP+ 2-oxidoreductase | NADPH + H+ + 2-Dehydropantoate => NADP + Pantoate | cytosol | 1.1.1.169 | - | -
ATP:pantothenate 4'-phosphotransferase | ATP + Pantetheine => ADP + Phosphopantetheine | cytosol | 2.7.1.33, 2.7.1.34 | - | -
ATP:pantetheine-4'-phosphate adenylyltransferase | ATP + Phosphopantetheine <=> PPi + Dephospho-CoA | cytosol | 2.7.7.3 | - | -
ATP:dephospho-CoA 3'-phosphotransferase | ATP + Dephospho-CoA => ADP + CoA | cytosol | 2.7.1.24 | - | -
ATP:pantothenate 4'-phosphotransferase | ATP + N-Pantothenoylcysteine <=> ADP + (R)-4'-Phosphopantothenoyl-L-cysteine | cytosol | 2.7.1.33 | - | -
N-[(R)-4'-Phosphopantothenoyl]-L-cysteine carboxy-lyase | H+ + (R)-4'-Phosphopantothenoyl-L-cysteine => CO2 + Phosphopantetheine | cytosol | 4.1.1.36 | - | -
ATP:pantothenate 4'-phosphotransferase | ATP + PAN => ADP + 4-phosphopantothenate | cytosol | 2.7.1.33 | - | -
phosphopantothenate-cysteine ligase | CTP + L-Cysteine + 4-phosphopantothenate => PPi + CMP + (R)-4'-Phosphopantothenoyl-L-cysteine | cytosol | 6.3.2.5 | - | -